Cardiolipin Biosynthesis CL(10:0/14:0/14:0/i-16:0) (SMP0177443, PW179135)

Organism: Homo sapiens
Category: Metabolic

Summary
Cardiolipin (CL) is an important component of the inner mitochondrial membrane where it constitutes about 20% of the total lipid composition. It is essential for the optimal function of numerous enzymes that are involved in mitochondrial energy metabolism (Wikipedia). Cardiolipin biosynthesis occurs mainly in the mitochondria, but there also exists an alternative synthesis route for CDP-diacylglycerol that takes place in the endoplasmic reticulum. This second route may supplement this pathway. All membrane-localized enzymes are coloured dark green in the image. First, dihydroxyacetone phosphate (or glycerone phosphate) from glycolysis is used by the cytosolic enzyme glycerol-3-phosphate dehydrogenase [NAD(+)] to synthesize sn-glycerol 3-phosphate. Second, the mitochondrial outer membrane enzyme glycerol-3-phosphate acyltransferase esterifies an acyl-group to the sn-1 position of sn-glycerol 3-phosphate to form 1-acyl-sn-glycerol 3-phosphate (lysophosphatidic acid or LPA). Third, the enzyme 1-acyl-sn-glycerol-3-phosphate acyltransferase converts LPA into phosphatidic acid (PA or 1,2-diacyl-sn-glycerol 3-phosphate) by esterifying an acyl-group to the sn-2 position of the glycerol backbone. PA is then transferred to the inner mitochondrial membrane to continue cardiolipin synthesis. Fourth, magnesium-dependent phosphatidate cytidylyltransferase catalyzes the conversion of PA into CDP-diacylglycerol. Fifth, CDP-diacylglycerol--glycerol-3-phosphate 3-phosphatidyltransferase synthesizes phosphatidylglycerophosphate (PGP). Sixth, phosphatidylglycerophosphatase and protein-tyrosine phosphatase dephosphorylates PGP to form phosphatidylglycerol (PG). Last, cardiolipin synthase catalyzes the synthesis of cardiolipin by transferring a phosphatidyl group from a second CDP-diacylglycerol to PG. It requires a divalent metal cation cofactor.

Reactions among these elements
1. Dihydroxyacetone phosphate + NADH => Glycerol 3-phosphate + NAD; catalysed by Glycerol-3-phosphate dehydrogenase [NAD(+)], cytoplasmic (GPD1)
2. Decanoyl-CoA + Glycerol 3-phosphate => Coenzyme A + LysoPA(10:0/0:0); catalysed by Glycerol-3-phosphate acyltransferase (GPAM), glycerol-3-phosphate acyltransferase
3. LysoPA(10:0/0:0) + Tetradecanoyl-CoA  => Coenzyme A + PA(10:0/14:0); catalysed by 1-Acyl-sn-glycerol-3-phosphate acyltransferase epsilon

Proteins
Glycerol-3-phosphate dehydrogenase [NAD(+)], cytoplasmic (GPD1, P21695); 1-Acyl-sn-glycerol-3-phosphate acyltransferase epsilon (AGPAT5, Q9NUQ2); Phosphatidate cytidylyltransferase 2 (CDS2, O95674); CDP-diacylglycerol--glycerol-3-phosphate 3-phosphatidyltransferase, mitochondrial (PGS1, Q32NB8); Phosphatidylglycerophosphatase and protein-tyrosine phosphatase 1 (PTPMT1, Q8WUK0); Cardiolipin synthase (CRLS1, Q9UJA2); Glycerol-3-phosphate acyltransferase

Genes in the diagram
GPAM

Metabolites
CDP-DG(10:0/14:0); Coenzyme A; Cytidine monophosphate; Cytidine triphosphate; Decanoyl-CoA; Dihydroxyacetone phosphate; Glycerol 3-phosphate; Hydrogen Ion; LysoPA(10:0/0:0); NAD; NADH; PA(10:0/14:0); PG(16:0/16:0); PGP(10:0/14:0); Phosphate; Pyrophosphate; Tetradecanoyl-CoA ; Water

References
PMID 16678169, PMID 21173190, PMID 22409430, PMID 18238778, PMID 24549054, PMID 7772607, PMID 14702039, PMID 17974005